beta-Alanine metabolism in Corynebacterium pseudotuberculosis C231
Subsystem of KBase model GCF_000144675.1, a genome-scale metabolic model of Corynebacterium pseudotuberculosis C231. It holds 3 reactions and 2 genes.
The model file names no subsystems; reactions are grouped by the subsystem or pathway that their identifiers have in BiGG, VMH, KEGG or MetaCyc, so a group may be only a fragment of its pathway.

reaction | equation | compartment | EC | gene rule | PMID
3-Hydroxypropionyl-CoA hydro-lyase | 3-Hydroxypropanoyl-CoA <=> H2O + Acrylyl-CoA | cytosol | 4.2.1.116, 4.2.1.17 | CPC231_RS13470 | -
L-aspartate 1-carboxy-lyase (beta-alanine-forming) | L-Aspartate + H+ => CO2 + beta-Alanine | cytosol | 4.1.1.11, 4.1.1.15 | - | -
(R)-Pantoate:beta-alanine ligase (AMP-forming) | ATP + beta-Alanine + Pantoate => PPi + AMP + 2 H+ + PAN | cytosol | 6.3.2.1 | CPC231_RS19270 | -